Propanoate metabolism in Bos taurus
Subsystem of Path2Models BMID000000140566, a genome-scale metabolic model of Bos taurus. It holds 22 reactions and 31 genes.
The model assigns no subsystems; reactions are grouped by the KEGG pathway of their KEGG reaction, so a group may be only a fragment of its pathway. Arrows are two-way because the pipeline did not curate directions.

- CoA + acetoacetyl-CoA(4-) ⇌ 2 acetyl-CoA(4-) in the intracellular. Acetyl-CoA:acetyl-CoA C-acetyltransferase (EC 2.3.1.16, 2.3.1.9), encoded by ACAT1 or ACAT2.
- H(+) + malonyl-CoA(5-) ⇌ CO(2) + acetyl-CoA(4-) in the intracellular. malonyl-CoA carboxy-lyase (acetyl-CoA-forming) (EC 4.1.1.9), encoded by MLYCD.
- CoA + 3-oxopropanoate + NAD(+) ⇌ NADH(2-) + CO(2) + acetyl-CoA(4-) in the intracellular. 3-Oxopropanoate:NAD+ oxidoreductase (decarboxylating, CoA-acetylating) (EC 1.2.1.-, 1.2.1.18, 1.2.1.27), encoded by ALDH6A1 or MetaCyc_327692_MONOMER.
- CO(2) + acetyl-CoA(4-) + NADPH ⇌ CoA + 3-oxopropanoate + NADP(+) in the intracellular. 3-Oxopropanoate:NADP+ oxidoreductase (decarboxylating, CoA-acetylating) (EC 1.2.1.-, 1.2.1.18), encoded by ALDH6A1 or MetaCyc_327692_MONOMER.
- 3-oxopropanoate + L-glutamate ⇌ beta-alanine zwitterion + 2-oxoglutarate in the intracellular. beta-alanine:2-oxoglutarate aminotransferase (EC 2.6.1.19, 2.6.1.55), encoded by ABAT or MetaCyc_506219_MONOMER.
- 3-oxopropanoate + L-alanine zwitterion ⇌ beta-alanine zwitterion + pyruvate in the intracellular. L-Alanine:3-oxopropanoate aminotransferase (EC 2.6.1.18), encoded by ABAT.
- H(+) + malonyl-CoA(5-) + NADPH ⇌ CoA + 3-oxopropanoate + NADP(+) in the intracellular. 3-oxopropanoate:NADP+ oxidoreductase (CoA-malonylating) (EC 1.2.1.-, 1.2.1.18, 1.2.1.75), encoded by ALDH6A1.
- H(+) + NADH(2-) + 3-oxopropanoate ⇌ NAD(+) + 3-hydroxypropanoate in the intracellular. 3-hydroxypropanoate:NAD+ oxidoreductase (EC 1.1.1.59), no gene assigned.
- H(+) + CoA + 3-hydroxypropanoate ⇌ 3-hydroxypropanoyl-CoA(4-) + H2O in the intracellular. R03158 (EC 3.1.2.4), encoded by HIBCH or MetaCyc_535883_MONOMER.
- H2O + acryloyl-CoA(4-) ⇌ 3-hydroxypropanoyl-CoA(4-) in the intracellular. 3-Hydroxypropionyl-CoA hydro-lyase (EC 4.2.1.116, 4.2.1.17), encoded by ECHS1 or HADHA or EHHADH or MetaCyc_518852_MONOMER or MetaCyc_281748_MONOMER or MetaCyc_281810_MONOMER.
- CoA + NAD(+) + (S)-methylmalonate semialdehyde ⇌ NADH(2-) + CO(2) + propionyl-CoA(4-) in the intracellular. (S)-Methylmalonate semialdehyde:NAD+ oxidoreductase (CoA-propanoylating) (EC 1.2.1.27), encoded by ALDH6A1.
- H(+) + NADH(2-) + (R)-methylmalonyl-CoA(5-) ⇌ CoA + NAD(+) + (S)-methylmalonate semialdehyde in the intracellular. 3-Oxopropanoate:NAD+ oxidoreductase (decarboxylating, CoA-acetylating) (EC 1.2.1.18), encoded by ALDH6A1.
- H(+) + NADH(2-) + 2-oxobutanoate ⇌ 2-hydroxybutyrate + NAD(+) in the intracellular. 2-Hydroxybutyrate:NAD+ oxidoreductase (EC 1.1.1.27), encoded by LDHA or LDHB or LDHAL6B.
- H(+) + (S)-methylmalonyl-CoA(5-) + ADP + phosphate ⇌ ATP + bicarbonate + propionyl-CoA(4-) in the intracellular. Propanoyl-CoA:carbon-dioxide ligase (ADP-forming) (EC 6.4.1.3), encoded by PCCB or PCCA.
- H(+) + malonyl-CoA(5-) + ADP + phosphate ⇌ acetyl-CoA(4-) + ATP + bicarbonate in the intracellular. Acetyl-CoA:carbon-dioxide ligase (ADP-forming) (EC 6.4.1.2), encoded by ACACA or ACACB.
- H(+) + AMP + propionyl-CoA(4-) ⇌ CoA + propanoyl-AMP(1-) in the intracellular. Propionyladenylate:CoA propionyltransferase (EC 6.2.1.1, 6.2.1.17), encoded by ACSS3 or ACSS1 or ACSS2.
- H(+) + ATP + propionate ⇌ diphosphate(3-) + propanoyl-AMP(1-) in the intracellular. ATP:propanoate adenylyltransferase (EC 2.8.3.1, 6.2.1.1, 6.2.1.17), encoded by ACSS3 or ACSS1 or ACSS2.
- Electron-transferring flavoprotein + propionyl-CoA(4-) ⇌ a reduced electron-transfer flavoprotein + acryloyl-CoA(4-) in the intracellular. Propanoyl-CoA:(acceptor) 2,3-oxidoreductase (EC 1.3.8.7, 1.3.99.3), encoded by ACADM.
- ADP + phosphate + succinyl-CoA(5-) ⇌ CoA + succinate(2-) + ATP in the intracellular. Succinate:CoA ligase (ADP-forming) (EC 6.2.1.4, 6.2.1.5), encoded by SUCLG1 or SUCLA2 or SUCLG2.
- H(+) + CoA + succinate(2-) + GTP ⇌ GDP(2-) + phosphate + succinyl-CoA(5-) in the intracellular. Succinate:CoA ligase (GDP-forming) (EC 6.2.1.4), encoded by SUCLG1 or SUCLA2 or SUCLG2.
- succinyl-CoA(5-) ⇌ (R)-methylmalonyl-CoA(5-) in the intracellular. (R)-Methylmalonyl-CoA CoA-carbonylmutase (EC 5.4.99.2), encoded by MMUT.
- (R)-methylmalonyl-CoA(5-) ⇌ (S)-methylmalonyl-CoA(5-) in the intracellular. Methylmalonyl-CoA epimerase (EC 5.1.99.1), encoded by MCEE.

Genes: SUCLG1, SUCLA2, SUCLG2, ACAT1, ACAT2, MMUT, MCEE, PCCB, PCCA, ALDH6A1, ECHS1, HADHA, EHHADH, MetaCyc_518852_MONOMER, MetaCyc_281748_MONOMER, MetaCyc_281810_MONOMER, HIBCH, MetaCyc_535883_MONOMER, MLYCD, MetaCyc_327692_MONOMER, ABAT, MetaCyc_506219_MONOMER, ACACA, ACACB, ACSS3, ACSS1, ACSS2, ACADM, LDHA, LDHB, LDHAL6B